# Pathogenic Escherichia coli infection - Leclercia sp. LSNIH1
KEGG pathway lei05130
Organism: Leclercia sp. LSNIH1 (Prokaryotes > Bacteria > Enterobacteria > Leclercia)
Projected from a reference pathway through KEGG orthologs, so not all of it need apply to this organism.
Class: Human Diseases > Infectious disease: bacterial

Genes:
* C2U54_14450: type I glyceraldehyde-3-phosphate dehydrogenase [K00134; EC 1.2.1.12]
* gap (C2U54_17340): type I glyceraldehyde-3-phosphate dehydrogenase [K00134; EC 1.2.1.12]
